One subsystem of Lactobacillus rhamnosus strain ASCC 290 (Tjmoutinho/Lactobacillus), a genome-scale metabolic model of Lacticaseibacillus rhamnosus: 3 reactions and 4 genes.
The model file names no subsystems; reactions are grouped by the subsystem or pathway that their identifiers have in BiGG, VMH, KEGG or MetaCyc, so a group may be only a fragment of its pathway.

1. ATP:acetate phosphotransferase, EC 2.7.2.1, 2.7.2.15
   ATP + Acetate <-> ADP + Acetylphosphate  (cytosol)
   Genes: 47715_._129_._peg_._1932 or 47715_._129_._peg_._2865

2. acetyl-CoA:phosphate acetyltransferase, EC 2.3.1.8
   Phosphate + Acetyl-CoA <-> CoA + Acetylphosphate  (cytosol)
   Genes: 47715_._129_._peg_._752

3. L-arginine:taurine amidinotransferase, EC 2.1.4.1
   L-Arginine + Taurine <-> Ornithine + Taurocyamine  (cytosol)
   Genes: 47715_._129_._peg_._2471

Subsystem: Taurine and hypotaurine metabolism